One subsystem of filtered-Reactions.tbl (DriesClose/Validation-PaRMMoSaHN), a genome-scale metabolic model of an organism or community that the file does not name: 16 reactions and 4 genes.

- H2O + Acetyl-CoA + Oxaloacetate → H+ + CoA + Citrate in the cytosol. acetyl-CoA:oxaloacetate C-acetyltransferase (thioester-hydrolysing) (EC 2.3.3.3, 2.3.3.16, 2.3.3.1, 4.1.3.7), encoded by KDHFCO_06730 or KDHFCO_06735.
- Citrate ⇌ Isocitrate in the cytosol. citrate hydroxymutase (EC 4.2.1.3, 4.2.1.4), encoded by KDHFCO_03380.
- NADP + Isocitrate → CO2 + 2-Oxoglutarate + NADPH in the cytosol. Isocitrate:NADP+ oxidoreductase (decarboxylating) (EC 1.1.1.42), encoded by KDHFCO_03385.
- NADP + Isocitrate ⇌ H+ + NADPH + Oxalosuccinate in the cytosol. Isocitrate:NADP+ oxidoreductase (decarboxylating) (EC 1.1.1.42), encoded by KDHFCO_03385.
- H+ + Oxalosuccinate → CO2 + 2-Oxoglutarate in the cytosol. oxalosuccinate carboxy-lyase (2-oxoglutarate-forming) (EC 1.1.1.42), encoded by KDHFCO_03385.
- NADP + D-threo-Isocitric acid ⇌ H+ + NADPH + Oxalosuccinate in the cytosol. Isocitrate:NADP+ oxidoreductase (EC 1.1.1.42), encoded by KDHFCO_03385.
- NADP + D-erythro-Isocitric acid ⇌ H+ + NADPH + Oxalosuccinate in the cytosol. Isocitrate:NADP+ oxidoreductase (EC 1.1.1.42), encoded by KDHFCO_03385.
- Isocitrate ⇌ H2O + cis-Aconitate in the cytosol. isocitrate hydro-lyase (cis-aconitate-forming) (EC 4.2.1.3, 4.2.1.4), encoded by KDHFCO_03380.
- Citrate ⇌ H2O + cis-Aconitate in the cytosol. citrate hydro-lyase (cis-aconitate-forming) (EC 4.2.1.3, 4.2.1.4), encoded by KDHFCO_03380.
- D-threo-Isocitric acid ⇌ H2O + cis-Aconitate in the cytosol. isocitrate hydro-lyase (cis-aconitate-forming) (EC 4.2.1.3, 4.2.1.4), encoded by KDHFCO_03380.
- D-erythro-Isocitric acid ⇌ H2O + cis-Aconitate in the cytosol. isocitrate hydro-lyase (cis-aconitate-forming) (EC 4.2.1.3, 4.2.1.4), encoded by KDHFCO_03380.
- Citrate ⇌ D-threo-Isocitric acid in the cytosol. citrate hydroxymutase (EC 4.2.1.3, 4.2.1.4), encoded by KDHFCO_03380.
- NADP + D-threo-Isocitric acid → CO2 + 2-Oxoglutarate + NADPH in the cytosol. Isocitrate:NADP+ oxidoreductase (decarboxylating) (EC 1.1.1.42), encoded by KDHFCO_03385.
- Citrate ⇌ D-erythro-Isocitric acid in the cytosol. citrate hydroxymutase (EC 4.2.1.3, 4.2.1.4), encoded by KDHFCO_03380.
- NADP + D-erythro-Isocitric acid → CO2 + 2-Oxoglutarate + NADPH in the cytosol. Isocitrate:NADP+ oxidoreductase (decarboxylating) (EC 1.1.1.42), encoded by KDHFCO_03385.
- L-Malate ⇌ H2O + Fumarate in the cytosol. (S)-malate hydro-lyase (fumarate-forming) (EC 4.2.1.2), no gene assigned.

Subsystem: TCA cycle VI (Helicobacter)